# Glutathione metabolism - Thermus thermophilus JL-18
KEGG pathway ttl00480
Organism: Thermus thermophilus JL-18 (Prokaryotes > Bacteria > Deinococcota > Thermus)
Genes are placed on KEGG's reference pathway by orthology. The organism may not use every step.
Class: Metabolism > Metabolism of other amino acids

[Reactions]
5-Oxoproline => L-Glutamate. ATP + 5-Oxoproline + 2 H2O <=> ADP + Orthophosphate + L-Glutamate (R00251, EC 3.5.2.9). Catalysed by 5-oxoprolinase (ATP-hydrolysing) subunit A: TtJL18_2100.
Glutathione => Cys-Gly + L-Glutamate. Glutathione + H2O <=> Cys-Gly + L-Glutamate (R00494, EC 3.4.19.13). Catalysed by gamma-glutamyltranspeptidase / glutathione hydrolase: TtJL18_1296.
Cys-Gly => Glycine + L-Cysteine. Cys-Gly + H2O <=> L-Cysteine + Glycine (R00899, EC 3.4.11.1). Catalysed by leucyl aminopeptidase: TtJL18_0135.
Glutathione + L-Amino acid => (5-L-Glutamyl)-L-amino acid + Cys-Gly. Glutathione + L-Amino acid <=> Cys-Gly + (5-L-Glutamyl)-L-amino acid (R01262, EC 2.3.2.2). Catalysed by gamma-glutamyltranspeptidase / glutathione hydrolase: TtJL18_1296.
R-S-Glutathione => R-S-Cysteinylglycine + L-Glutamate. R-S-Glutathione + H2O <=> R-S-Cysteinylglycine + L-Glutamate (R03916, EC 2.3.2.2). Catalysed by gamma-glutamyltranspeptidase / glutathione hydrolase: TtJL18_1296.
R-S-Cysteinylglycine => S-Substituted L-cysteine + Glycine. R-S-Cysteinylglycine + H2O <=> S-Substituted L-cysteine + Glycine (R04951, EC 3.4.11.1). Catalysed by leucyl aminopeptidase: TtJL18_0135.
NADP+ => NADPH. Isocitrate + NADP+ <=> 2-Oxoglutarate + CO2 + NADPH + H+ (R00267, EC 1.1.1.42). Catalysed by isocitrate dehydrogenase: TtJL18_0507.
Putrescine => Spermidine. S-Adenosylmethioninamine + Putrescine <=> 5'-Methylthioadenosine + Spermidine (R01920, EC 2.5.1.16). Catalysed by spermidine synthase: TtJL18_1224.
Cadaverine => Aminopropylcadaverine. S-Adenosylmethioninamine + Cadaverine <=> 5'-Methylthioadenosine + Aminopropylcadaverine (R08359, EC 2.5.1.16). Catalysed by spermidine synthase: TtJL18_1224.
